Glycosylphosphatidylinositol (GPI)-anchor biosynthesis in Homo sapiens
Subsystem of blankName (saracardoso/Metabolic_Models), a genome-scale metabolic model of Homo sapiens. It holds 29 reactions and 25 genes.

- PI pool + UDP-N-acetylglucosamine → H+ + N-acetyl-D-glucosaminylphosphatidylinositol + UDP in the cytosol. MAR08379 (EC 2.4.1.198), encoded by (PIGQ and PIGH and PIGC and PIGA) or HERC3 or PYURF or PIGP or PIGY. KEGG R05916; MetaNetX MNXR102820.
- H2O + N-acetyl-D-glucosaminylphosphatidylinositol → 6-(alpha-D-glucosaminyl)-1-phosphatidyl-1D-myo-inositol + acetate in the cytosol. MAR08380 (EC 3.5.1.89), encoded by PIGL. KEGG R05917; MetaNetX MNXR95257.
- 6-(alpha-D-glucosaminyl)-1-phosphatidyl-1D-myo-inositol + palmitoyl-CoA → CoA + glucosaminyl-acylphosphatidylinositol in the cytosol. MAR08381 (EC 2.3.-.-), encoded by PIGW. KEGG R05918; MetaNetX MNXR100415.
- PI pool + UDP-N-acetylglucosamine → H+ + N-acetyl-D-glucosaminylphosphatidylinositol + UDP in the endoplasmic reticulum. MAR07185 (EC 2.4.1.198), encoded by (PIGQ and PIGH and PIGC and PIGA) or HERC3 or PYURF or PIGP or PIGY. KEGG R05916; MetaNetX MNXR109940.
- H2O + N-acetyl-D-glucosaminylphosphatidylinositol → 6-(alpha-D-glucosaminyl)-1-phosphatidyl-1D-myo-inositol + acetate in the endoplasmic reticulum. MAR07186 (EC 3.5.1.89), encoded by PIGL. KEGG R05917; MetaNetX MNXR109941.
- 6-(alpha-D-glucosaminyl)-1-phosphatidyl-1D-myo-inositol + palmitoyl-CoA → CoA + glucosaminyl-acylphosphatidylinositol in the endoplasmic reticulum. MAR07187 (EC 2.3.-.-), encoded by PIGW. KEGG R05918; MetaNetX MNXR109942.
- dolichyl-phosphate-D-mannose + glucosaminyl-acylphosphatidylinositol → dolichyl-phosphate + H+ + mgacpail heparan sulfate in the endoplasmic reticulum. MAR08383 (EC 2.4.1.-), encoded by PIGM and PIGX. KEGG R05919; MetaNetX MNXR100422, MNXR109943.
- dolichyl-phosphate-D-mannose + mgacpail heparan sulfate → dolichyl-phosphate + H+ + m2gacpail heparan sulfate in the endoplasmic reticulum. MAR08384 (EC 2.4.1.-), encoded by PIGV. KEGG R05921; MetaNetX MNXR100490, MNXR109945.
- dolichyl-phosphate-D-mannose + m2gacpail heparan sulfate → dolichyl-phosphate + H+ + m3gacpail heparan sulfate in the endoplasmic reticulum. MAR08385 (EC 2.4.1.-), encoded by PIGB. KEGG R05922; MetaNetX MNXR100499, MNXR109946.
- m3gacpail heparan sulfate + PE-LD pool → 1,2-diacylglycerol-LD-PE pool + em3gacpail heparan sulfate in the endoplasmic reticulum. MAR08393, encoded by PIGF or PIGO or PIGG. KEGG R08107; MetaNetX MNXR100501, MNXR111686. Closed in the default model.
- em3gacpail heparan sulfate + PE-LD pool → 1,2-diacylglycerol-LD-PE pool + emem2gacpail heparan sulfate in the endoplasmic reticulum. MAR08395, encoded by PIGF or PIGG. Closed in the default model.
- emem2gacpail heparan sulfate + PE-LD pool → 1,2-diacylglycerol-LD-PE pool + gpi heparan sulfate in the endoplasmic reticulum. MAR08399 (EC 2.7.-.-), encoded by PIGN. Closed in the default model.
- glycophosphatidylinositol-(GPI)-anchored-protein-precursor + gpi heparan sulfate → gpi_prot heparan sulfate + gpi_sig in the endoplasmic reticulum. MAR08404, encoded by PIGS and PIGU and PIGT and PIGK and GPAA1. MetaNetX MNXR100539.
- gpi_prot heparan sulfate + H2O → dgpi_prot heparan sulfate + H+ + palmitate in the endoplasmic reticulum. MAR08405 (EC 3.1.-.-), encoded by PGAP1. MetaNetX MNXR100419.
- em3gacpail heparan sulfate + PE-LD pool → 1,2-diacylglycerol-LD-PE pool + em2emgacpail heparan sulfate in the endoplasmic reticulum. MAR08397 (EC 2.7.-.-), encoded by PIGN. Closed in the default model.
- dolichyl-phosphate-D-mannose + em2emgacpail heparan sulfate → dolichyl-phosphate + H+ + mem2emgacpail heparan sulfate in the endoplasmic reticulum. MAR08390 (EC 2.4.1.-), encoded by PIGZ. MetaNetX MNXR100530.
- glycophosphatidylinositol-(GPI)-anchored-protein-precursor + mem2emgacpail heparan sulfate → gpi_sig + mem2emgacpail_prot heparan sulfate in the endoplasmic reticulum. MAR08407, encoded by PIGS and PIGU and PIGT and PIGK and GPAA1. MetaNetX MNXR101316.
- em2emgacpail heparan sulfate + PE-LD pool → 1,2-diacylglycerol-LD-PE pool + gpi heparan sulfate in the endoplasmic reticulum. MAR08398, encoded by PIGF or PIGG. MetaNetX MNXR100527.
- em2emgacpail heparan sulfate + glycophosphatidylinositol-(GPI)-anchored-protein-precursor → em2emgacpail_prot heparan sulfate + gpi_sig in the endoplasmic reticulum. MAR08402, encoded by PIGS and PIGU and PIGT and PIGK and GPAA1.
- em2emgacpail_prot heparan sulfate + H2O → dem2emgacpail_prot heparan sulfate + H+ + palmitate in the endoplasmic reticulum. MAR08403 (EC 3.1.-.-), encoded by PGAP1. MetaNetX MNXR100417.
- m3gacpail heparan sulfate + PE-LD pool → 1,2-diacylglycerol-LD-PE pool + m2emgacpail heparan sulfate in the endoplasmic reticulum. MAR08394 (EC 2.7.-.-), encoded by PIGN. MetaNetX MNXR100503. Closed in the default model.
- dolichyl-phosphate-D-mannose + m2emgacpail heparan sulfate → dolichyl-phosphate + H+ + m3emgacpail heparan sulfate in the endoplasmic reticulum. MAR08389 (EC 2.4.1.-), encoded by PIGZ. MetaNetX MNXR100521. Closed in the default model.
- m3emgacpail heparan sulfate + PE-LD pool → 1,2-diacylglycerol-LD-PE pool + mem2emgacpail heparan sulfate in the endoplasmic reticulum. MAR08401, encoded by PIGF or PIGO or PIGG. MetaNetX MNXR101318. Closed in the default model.
- m2emgacpail heparan sulfate + PE-LD pool → 1,2-diacylglycerol-LD-PE pool + em2emgacpail heparan sulfate in the endoplasmic reticulum. MAR08396, encoded by PIGF or PIGO or PIGG. MetaNetX MNXR100518.
- glycophosphatidylinositol-(GPI)-anchored-protein-precursor + m3gacpail heparan sulfate → gpi_sig + m3gacpail_prot heparan sulfate in the endoplasmic reticulum. MAR08406, encoded by PIGS and PIGU and PIGT and PIGK and GPAA1. MetaNetX MNXR101312.
- m2gacpail heparan sulfate + PE-LD pool → 1,2-diacylglycerol-LD-PE pool + memgacpail heparan sulfate in the endoplasmic reticulum. MAR08392 (EC 2.7.-.-), encoded by PIGN. KEGG R05920; MetaNetX MNXR100496, MNXR109944.
- dolichyl-phosphate-D-mannose + memgacpail heparan sulfate → dolichyl-phosphate + H+ + m2emgacpail heparan sulfate in the endoplasmic reticulum. MAR08388 (EC 2.4.1.-), encoded by PIGB. MetaNetX MNXR96318.
- mgacpail heparan sulfate + PE-LD pool → 1,2-diacylglycerol-LD-PE pool + emgacpail heparan sulfate in the endoplasmic reticulum. MAR08391 (EC 2.7.-.-), encoded by PIGN. MetaNetX MNXR100486. Closed in the default model.
- dolichyl-phosphate-D-mannose + emgacpail heparan sulfate → dolichyl-phosphate + H+ + memgacpail heparan sulfate in the endoplasmic reticulum. MAR08387 (EC 2.4.1.-), encoded by PIGV. MetaNetX MNXR100516. Closed in the default model.